One subsystem of GECKO model of TFA model of The Consensus Genome-Scale Metabolic Model of Yeast (SchubertP/DeleteriousGenes), a genome-scale metabolic model of Saccharomyces cerevisiae S288C: 48 reactions and 30 genes.

1. 5'-methylthioadenosine phosphorylase, EC 2.4.2.28
   5'-S-methyl-5'-thioadenosine + phosphate + 105.967 S-methyl-5'-thioadenosine phosphorylase -> adenine + S-methyl-5-thio-alpha-D-ribose 1-phosphate  (cytoplasm)
   Genes: MEU1 [YLR017W]
   Evidence: PMID 14506228

2. 5-methylthioribose-1-phosphate isomerase, EC 5.3.1.23
   S-methyl-5-thio-alpha-D-ribose 1-phosphate + 102.032 Methylthioribose-1-phosphate isomerase -> S-methyl-5-thio-D-ribulose 1-phosphate + flux forward coupling for R_MTRI  (cytoplasm)
   Genes: MRI1 [YPR118W]
   Evidence: PMID 14506228

3. 5-methylthio-5-deoxy-D-ribulose 1-phosphate dehydratase, EC 4.2.1.109
   S-methyl-5-thio-D-ribulose 1-phosphate + 5.60642 Methylthioribulose-1-phosphate dehydratase -> 5-(methylsulfanyl)-2,3-dioxopentyl phosphate + H2O  (cytoplasm)
   Genes: MDE1 [YJR024C]
   Evidence: PMID 14506228

4. 2,3-diketo-5-methylthio-1-phosphopentane degradation reaction, EC 1.13.11.54, 3.1.3.77
   5-(methylsulfanyl)-2,3-dioxopentyl phosphate + 3 H2O + 15.7568 Enolase-phosphatase E1 + 13.0617 Acireductone dioxygenase -> 4-methylthio-2-oxobutanoate + formate + 2 H+ + phosphate  (cytoplasm)
   Genes: UTR4 [YEL038W] and ADI1 [YMR009W]
   Evidence: PMID 14506228

5. 2-keto-4-methylthiobutyrate transamination (iso1)
   4-methylthio-2-oxobutanoate + L-glutamate + 40.9405 Aromatic/aminoadipate aminotransferase 1 -> 2-oxoglutarate + L-methionine + flux forward coupling for R_r_0026  (cytoplasm)
   Genes: ARO8 [YGL202W]
   Evidence: PMID 14506228

6. 2-aminobutanoate:2-oxoglutarate aminotransferase, EC 2.6.1.42
   2-oxobutanoate + L-glutamate <-> 2-oxoglutarate + 2-aminobutanoate  (cytoplasm)

7. L-methionine:oxidized-thioredoxin S-oxidoreductase, EC 1.8.4.14
   H2O + L-methionine + TRX1 disulphide + 2.26515 Free methionine-R-sulfoxide reductase -> L-Methionine S-oxide + TRX1  (cytoplasm)
   Genes: YKL069W Closed in the default model.

8. L-methionine:oxidized-thioredoxin S-oxidoreductase (rev), EC 1.8.4.14
   L-Methionine S-oxide + TRX1 + 2.26515 Free methionine-R-sulfoxide reductase -> H2O + L-methionine + TRX1 disulphide  (cytoplasm)
   Genes: YKL069W

9. N-Acyl-Aliphatic-L-Amino Acid Amidohydrolase, EC 3.5.1.14
   H2O + N(alpha)-acetyl-L-methionine <-> acetate + L-methionine  (cytoplasm)

10. L-methionine:thioredoxin-disulfide S-oxidoreductase, EC 1.8.4.11
   H2O + L-methionine + TRX1 disulphide + 0.639706 Peptide methionine sulfoxide reductase -> L-methionine (S)-S-oxide + TRX1  (cytoplasm)
   Genes: MXR1 [YER042W]

11. L-methionine:thioredoxin-disulfide S-oxidoreductase (rev), EC 1.8.4.11
   L-methionine (S)-S-oxide + TRX1 + 0.639706 Peptide methionine sulfoxide reductase -> H2O + L-methionine + TRX1 disulphide  (cytoplasm)
   Genes: MXR1 [YER042W]

12. methionine adenosyltransferase (iso1), EC 2.5.1.6
   ATP + H2O + L-methionine + 1.55664 S-adenosylmethionine synthase 2 -> diphosphate + phosphate + S-adenosyl-L-methionine + flux forward coupling for R_METAT  (cytoplasm)
   Genes: SAM2 [YDR502C]
   Evidence: PMID 194884

13. diphthine synthase, EC 2.1.1.314
   2-(3-amino-3-carboxypropyl)-L-histidine + S-adenosyl-L-methionine + 26.8627 Diphthine methyl ester synthase -> 2-[3-carboxy-3-(methylammonio)propyl]-L-histidine + H+ + S-adenosyl-L-homocysteine  (cytoplasm)
   Genes: DPH5 [YLR172C]
   Evidence: PMID 1508200

14. adenosylhomocysteinase, EC 3.3.1.1
   H2O + S-adenosyl-L-homocysteine + 70.9997 Adenosylhomocysteinase -> adenosine + L-homocysteine + flux forward coupling for R_AHCi  (cytoplasm)
   Genes: SAH1 [YER043C]
   Evidence: PMID 15556636

15. methionine synthase, EC 2.1.1.14
   5-methyltetrahydrofolate + L-homocysteine + 75.6225 5-methyltetrahydropteroyltriglutamate--homocysteine methyltransferase -> H+ + L-methionine + THF + flux forward coupling for R_METS  (cytoplasm)
   Genes: MET6 [YER091C]
   Evidence: PMID 16083849

16. methionine adenosyltransferase (iso2), EC 2.5.1.6
   ATP + H2O + L-methionine + 1.76419 S-adenosylmethionine synthase 1 -> diphosphate + phosphate + S-adenosyl-L-methionine + flux forward coupling for R_METAT  (cytoplasm)
   Genes: SAM1 [YLR180W]
   Evidence: PMID 194884

17. homocysteine S-methyltransferase (iso1), EC 2.1.1.10
   L-homocysteine + S-adenosyl-L-methionine + 113.318 Homocysteine S-methyltransferase 1 -> H+ + L-methionine + S-adenosyl-L-homocysteine + flux forward coupling for R_HCYSMT  (cytoplasm)
   Genes: MHT1 [YLL062C]
   Evidence: PMID 11013242

18. homocysteine S-methyltransferase (iso2), EC 2.1.1.10
   L-homocysteine + S-adenosyl-L-methionine + 156.705 Homocysteine S-methyltransferase 2 -> H+ + L-methionine + S-adenosyl-L-homocysteine + flux forward coupling for R_HCYSMT  (cytoplasm)
   Genes: SAM4 [YPL273W]
   Evidence: PMID 11013242

19. 5-methyltetrahydropteroyltriglutamate-homocysteine S-methyltransferase, EC 2.1.1.14
   5-methyltetrahydropteroyltri-L-glutamic acid + L-homocysteine + 25.3723 5-methyltetrahydropteroyltriglutamate--homocysteine methyltransferase -> L-methionine + tetrahydropteroyltri-L-glutamic acid + flux forward coupling for R_MHPGLUT  (cytoplasm)
   Genes: MET6 [YER091C]
   Evidence: PMID 3542720

20. O4-succinyl-L-homoserine:hydrogen sulfide S-(3-amino-3-carboxypropyl)transferase; O-succinyl-L-homoserine succinate-lyase (adding hydrogen sulfide) (rev) (iso1), EC 2.5.1.-, 2.5.1.48
   L-homocysteine + succinate + H+ + 208.805 Cystathionine gamma-synthase -> hydrogen sulfide + O-succinyl-L-homoserine + flux reverse coupling for R_SHSL2  (cytoplasm)
   Genes: STR2 [YJR130C]

21. O-acetylhomoserine (thiol)-lyase, EC 2.5.1.47, 2.5.1.49
   O-acetyl-L-homoserine + hydrogen sulfide + 239.666 Homocysteine/cysteine synthase -> acetate + L-homocysteine + H+ + flux forward coupling for R_AHSERL2  (cytoplasm)
   Genes: MET17 [YLR303W]
   Evidence: PMID 15042590

22. O4-succinyl-L-homoserine:hydrogen sulfide S-(3-amino-3-carboxypropyl)transferase; O-succinyl-L-homoserine succinate-lyase (adding hydrogen sulfide) (rev) (iso2), EC 2.5.1.-, 2.5.1.48
   L-homocysteine + succinate + H+ + 66.9408 Homocysteine/cysteine synthase -> hydrogen sulfide + O-succinyl-L-homoserine + flux reverse coupling for R_SHSL2  (cytoplasm)
   Genes: HSU1 [YLL058W]

23. cysteine synthase, EC 2.5.1.47, 2.5.1.49
   O-acetyl-L-serine + hydrogen sulfide + 3.57672 Homocysteine/cysteine synthase -> acetate + L-cysteine + H+ + flux forward coupling for R_CYSS  (cytoplasm)
   Genes: MET17 [YLR303W]
   Evidence: PMID 21623372, 7765825 Closed in the default model.

24. cystathionine gamma-synthase, EC 2.5.1.48
   L-cysteine + O-acetyl-L-homoserine + 6.6548 Cystathionine gamma-synthase -> acetate + H+ + L-cystathionine + flux forward coupling for R_METB1  (cytoplasm)
   Genes: STR2 [YJR130C]
   Evidence: PMID 10821189

25. cystathionine g-lyase, EC 4.4.1.1
   H2O + L-cystathionine + 12.5386 Cystathionine gamma-lyase -> 2-oxobutanoate + ammonium + L-cysteine + flux forward coupling for R_CYSTGL  (cytoplasm)
   Genes: CYS3 [YAL012W]
   Evidence: PMID 1577698

26. O-succinylhomoserine lyase (L-cysteine) (iso1), EC 4.4.1.1
   L-cysteine + O-succinyl-L-homoserine + 3.28256 Cystathionine gamma-lyase -> H+ + L-cystathionine + succinate + flux forward coupling for R_SHSL1  (cytoplasm)
   Genes: CYS3 [YAL012W]
   Evidence: PMID 8511969

27. cystathionine b-lyase (iso1), EC 4.4.1.8
   H2O + L-cystathionine + 2.12184 Putative cystathionine beta-lyase -> ammonium + L-homocysteine + pyruvate + flux forward coupling for R_CYSTL  (cytoplasm)
   Genes: IRC7 [YFR055W]
   Evidence: PMID 10922376

28. O4-succinyl-L-homoserine:hydrogen sulfide S-(3-amino-3-carboxypropyl)transferase; O-succinyl-L-homoserine succinate-lyase (adding hydrogen sulfide) (rev) (iso3), EC 2.5.1.-, 2.5.1.48
   L-homocysteine + succinate + H+ + 193.826 Putative cystathionine gamma-synthase YML082W -> hydrogen sulfide + O-succinyl-L-homoserine + flux reverse coupling for R_SHSL2  (cytoplasm)
   Genes: YML082W

29. O4-succinyl-L-homoserine:hydrogen sulfide S-(3-amino-3-carboxypropyl)transferase; O-succinyl-L-homoserine succinate-lyase (adding hydrogen sulfide) (iso1), EC 2.5.1.-, 2.5.1.48
   hydrogen sulfide + O-succinyl-L-homoserine + 10.4403 Cystathionine gamma-synthase -> L-homocysteine + succinate + H+ + flux forward coupling for R_SHSL2  (cytoplasm)
   Genes: STR2 [YJR130C]

30. O4-succinyl-L-homoserine:hydrogen sulfide S-(3-amino-3-carboxypropyl)transferase; O-succinyl-L-homoserine succinate-lyase (adding hydrogen sulfide) (iso2), EC 2.5.1.-, 2.5.1.48
   hydrogen sulfide + O-succinyl-L-homoserine + 3.34704 Homocysteine/cysteine synthase -> L-homocysteine + succinate + H+ + flux forward coupling for R_SHSL2  (cytoplasm)
   Genes: HSU1 [YLL058W]

31. O4-succinyl-L-homoserine:hydrogen sulfide S-(3-amino-3-carboxypropyl)transferase; O-succinyl-L-homoserine succinate-lyase (adding hydrogen sulfide) (iso3), EC 2.5.1.-, 2.5.1.48
   hydrogen sulfide + O-succinyl-L-homoserine + 9.69131 Putative cystathionine gamma-synthase YML082W -> L-homocysteine + succinate + H+ + flux forward coupling for R_SHSL2  (cytoplasm)
   Genes: YML082W

32. O-succinylhomoserine lyase (L-cysteine) (iso2), EC 4.4.1.1
   L-cysteine + O-succinyl-L-homoserine + 2.57057 Homocysteine/cysteine synthase -> H+ + L-cystathionine + succinate + flux forward coupling for R_SHSL1  (cytoplasm)
   Genes: HSU1 [YLL058W]
   Evidence: PMID 8511969

33. cystathionine b-lyase (iso2), EC 4.4.1.8
   H2O + L-cystathionine + 2.97145 Cystathionine beta-lyase -> ammonium + L-homocysteine + pyruvate + flux forward coupling for R_CYSTL  (cytoplasm)
   Genes: STR3 [YGL184C]
   Evidence: PMID 10922376

34. O-succinylhomoserine lyase (L-cysteine) (iso3), EC 4.4.1.1
   L-cysteine + O-succinyl-L-homoserine + 7.43874 Putative cystathionine gamma-synthase YML082W -> H+ + L-cystathionine + succinate + flux forward coupling for R_SHSL1  (cytoplasm)
   Genes: YML082W
   Evidence: PMID 8511969

35. O-Succinyl-L-homoserine succinate-lyase (deaminating; 2-oxobutanoate-forming) (iso1), EC 2.5.1.48
   H2O + O-succinyl-L-homoserine + 2.89371 Homocysteine/cysteine synthase -> 2-oxobutanoate + ammonium + H+ + succinate + flux forward coupling for R_SHSL4r  (cytoplasm)
   Genes: HSU1 [YLL058W]

36. O-Succinyl-L-homoserine succinate-lyase (deaminating; 2-oxobutanoate-forming) (iso2), EC 2.5.1.48
   H2O + O-succinyl-L-homoserine + 8.37424 Putative cystathionine gamma-synthase YML082W -> 2-oxobutanoate + ammonium + H+ + succinate + flux forward coupling for R_SHSL4r  (cytoplasm)
   Genes: YML082W

37. 2-keto-4-methylthiobutyrate transamination (iso2)
   4-methylthio-2-oxobutanoate + L-glutamate + 34.5528 Aromatic amino acid aminotransferase 2 -> 2-oxoglutarate + L-methionine + flux forward coupling for R_r_0026  (cytoplasm)
   Genes: ARO9 [YHR137W]
   Evidence: PMID 14506228

38. 2-keto-4-methylthiobutyrate transamination (iso3)
   4-methylthio-2-oxobutanoate [cytoplasm] + L-glutamate [cytoplasm] + 39.1598 Branched-chain-amino-acid aminotransferase, mitochondrial [mitochondrion] -> 2-oxoglutarate [cytoplasm] + L-methionine [cytoplasm] + flux forward coupling for R_r_0026 [cytoplasm]
   Genes: BAT1 [YHR208W]
   Evidence: PMID 14506228

39. 2-keto-4-methylthiobutyrate transamination (iso4)
   4-methylthio-2-oxobutanoate + L-glutamate + 39.4538 Branched-chain-amino-acid aminotransferase, cytosolic -> 2-oxoglutarate + L-methionine + flux forward coupling for R_r_0026  (cytoplasm)
   Genes: BAT2 [YJR148W]
   Evidence: PMID 14506228

40. 5-methylthioribose-1-phosphate isomerase (rev), EC 5.3.1.23
   S-methyl-5-thio-D-ribulose 1-phosphate + 113.369 Methylthioribose-1-phosphate isomerase -> S-methyl-5-thio-alpha-D-ribose 1-phosphate + flux reverse coupling for R_MTRI  (cytoplasm)
   Genes: MRI1 [YPR118W]
   Evidence: PMID 14506228

41. 3-Sulfino-L-alanine 4-carboxy-lyase, EC 3.13.1.-
   3-sulfino-L-alanine + H2O -> L-alanine + sulphite  (cytoplasm)

42. Amino-Acid N-Acetyltransferase
   CoA + H+ + N-acetyl-L-cysteine -> acetyl-CoA + L-cysteine  (cytoplasm)

43. homoserine O-trans-acetylase, EC 2.3.1.31
   acetyl-CoA + L-homoserine + 1.21306 Homoserine O-acetyltransferase -> CoA + O-acetyl-L-homoserine + flux forward coupling for R_HSERTA  (cytoplasm)
   Genes: MET2 [YNL277W]
   Evidence: PMID 16232856

44. O-acetylhomoserine (thiol)-lyase, EC 2.5.1.47, 2.5.1.49
   methanethiol + O-acetyl-L-homoserine + 7.44904 Homocysteine/cysteine synthase -> acetate + H+ + L-methionine + flux forward coupling for R_AHSERL  (cytoplasm)
   Genes: MET17 [YLR303W]
   Evidence: PMID 15042590

45. serine O-acetyltransferase, EC 2.3.1.30
   acetyl-CoA + L-serine + 4.87986 N-terminal acetyltransferase A complex subunit NAT1 + 1.3619 N-terminal acetyltransferase A complex catalytic subunit ARD1 + 0.973308 N-alpha-acetyltransferase NAT5 -> CoA + O-acetyl-L-serine + flux forward coupling for R_SERAT  (cytoplasm)
   Genes: NAT1 [YDL040C] and ARD1 [YHR013C] and NAT5 [YOR253W]
   Evidence: PMID 8335636

46. L-cysteate bisulfite-lyase (deaminating), EC 4.4.1.25
   H2O + L-cysteate -> ammonium + H+ + pyruvate + sulphite  (cytoplasm)

47. O3-acetyl-L-serine:hydrogen-sulfide 2-amino-2-carboxyethyltransferase; O3-acetyl-L-serine acetate-lyase (adding hydrogen sulfide), EC 2.5.1.47
   O-acetyl-L-serine [mitochondrion] + hydrogen sulfide [mitochondrion] + 2.42142 Putative mitochondrial cysteine synthase [mitochondrion] -> acetate [mitochondrion] + L-cysteine [mitochondrion] + H+ [mitochondrion] + flux forward coupling for R_CYSS_m [cytoplasm]
   Genes: MCY1 [YGR012W]

48. O3-acetyl-L-serine:hydrogen-sulfide 2-amino-2-carboxyethyltransferase; O3-acetyl-L-serine acetate-lyase (adding hydrogen sulfide) (rev), EC 2.5.1.47
   acetate [mitochondrion] + L-cysteine [mitochondrion] + H+ [mitochondrion] + 2.42142 Putative mitochondrial cysteine synthase [mitochondrion] -> O-acetyl-L-serine [mitochondrion] + hydrogen sulfide [mitochondrion] + flux reverse coupling for R_CYSS_m [cytoplasm]
   Genes: MCY1 [YGR012W]

Genes: SAH1, MET17, MCY1, CYS3, DPH5, MET2, MDE1, STR2, MET6, YKL069W, MEU1, MRI1, NAT1, ARD1, NAT5, UTR4, ADI1, MXR1, IRC7, STR3, MHT1, SAM4, SAM2, SAM1, HSU1, YML082W, ARO8, ARO9, BAT1, BAT2

Subsystem: Cysteine and methionine metabolism